A KEGG organism pathway
Organism: Eleginops maclovinus (Patagonian blennie) (Eukaryotes > Animals > Fishes > other Teleostei)
Projected from a reference pathway through KEGG orthologs, so not all of it need apply to this organism.

[Reaction sequence 1]
1. Oxaloacetate + Acetyl-CoA => Citrate. Citrate + CoA <=> Acetyl-CoA + H2O + Oxaloacetate (R00351, EC 2.3.3.1). Catalysed by citrate synthase: cs (134876890).
2. Citrate => Isocitrate. Citrate <=> cis-Aconitate + H2O (R01325, EC 4.2.1.3). Catalysed by aconitate hydratase: aco2 (134870764), aco1 (134875814), 134877823. Then: Isocitrate <=> cis-Aconitate + H2O (R01900, EC 4.2.1.3). Catalysed by aconitate hydratase: aco2, aco1, 134877823. Alternatively: Citrate <=> Isocitrate (R01324, EC 4.2.1.3). Catalysed by aconitate hydratase: aco2, aco1, 134877823.
3. Isocitrate => 2-Oxoglutarate. Isocitrate + NADP+ <=> Oxalosuccinate + NADPH + H+ (R01899, EC 1.1.1.42). Catalysed by isocitrate dehydrogenase: 134863196, idh1 (134867724), idh2 (134876949). Then: Oxalosuccinate <=> 2-Oxoglutarate + CO2 (R00268, EC 1.1.1.42). Catalysed by isocitrate dehydrogenase: 134863196, idh1, idh2. Alternatively: Isocitrate + NADP+ <=> 2-Oxoglutarate + CO2 + NADPH + H+ (R00267, EC 1.1.1.42). Catalysed by isocitrate dehydrogenase: 134863196, idh1, idh2. Alternatively: Isocitrate + NAD+ <=> 2-Oxoglutarate + CO2 + NADH + H+ (R00709, EC 1.1.1.41). Catalysed by isocitrate dehydrogenase (NAD+): 134862746, 134863635, idh3g (134869727), idh3a (134876591), idh3b (134883194).

[Further reactions]
- 3-Methyl-2-oxobutanoic acid <=> L-Valine. L-Valine + 2-Oxoglutarate <=> 3-Methyl-2-oxobutanoic acid + L-Glutamate (R01214, EC 2.6.1.42). Catalysed by branched-chain amino acid aminotransferase: bcat2 (134878220).
- (S)-3-Methyl-2-oxopentanoic acid <=> L-Isoleucine. L-Isoleucine + 2-Oxoglutarate <=> (S)-3-Methyl-2-oxopentanoic acid + L-Glutamate (R02199, EC 2.6.1.42). Catalysed by branched-chain amino acid aminotransferase: bcat2.
- L-Glutamate => N-Acetyl-L-glutamate. Acetyl-CoA + L-Glutamate <=> CoA + N-Acetyl-L-glutamate (R00259, EC 2.3.1.1). Catalysed by N-acetylglutamate synthase: nags (134877514).
- N-Acetylornithine => L-Ornithine. N-Acetylornithine + H2O <=> Acetate + L-Ornithine (R00669, EC 3.5.1.14). Catalysed by aminoacylase: 134883458.
- 2-Oxoglutarate <=> L-Glutamate. L-Alanine + 2-Oxoglutarate <=> Pyruvate + L-Glutamate (R00258, EC 2.6.1.2). Catalysed by alanine transaminase: gpt2 (134863267), gpt (134865603), 134866259, 134870165, 134870166, si:ch211-217a12.1 (134883883).
- Links 2-Oxoglutarate + L-Phenylalanine and L-Glutamate + Phenylpyruvate. L-Phenylalanine + 2-Oxoglutarate <=> Phenylpyruvate + L-Glutamate (R00694, EC 2.6.1.1). Catalysed by aspartate aminotransferase, cytoplasmic: got1 (134859265), 134864573, got1l1 (134873076); aspartate aminotransferase, mitochondrial: got2b (134863178).
- Links 2-Oxoglutarate + L-Tyrosine and L-Glutamate + 3-(4-Hydroxyphenyl)pyruvate. L-Tyrosine + 2-Oxoglutarate <=> 3-(4-Hydroxyphenyl)pyruvate + L-Glutamate (R00734, EC 2.6.1.1). Catalysed by aspartate aminotransferase, cytoplasmic: got1, 134864573, got1l1; aspartate aminotransferase, mitochondrial: got2b.
- 2-Oxoglutarate => Succinyl-CoA. 2-Oxoglutarate + CoA + NAD+ <=> Succinyl-CoA + CO2 + NADH + H+ (R08549, EC 1.2.1.105). Catalysed by 2-oxoglutarate dehydrogenase E1 component: ogdhl (134859203), ogdhb (134868723), ogdha (134874029); dihydrolipoyl dehydrogenase: dldh (134881809); 2-oxoglutarate dehydrogenase E2 component (dihydrolipoamide succinyltransferase): 134877050, dlst (134881537).
- 2-Oxoadipate => Glutaryl-CoA. 2-Oxoadipate + CoA + NAD+ <=> Glutaryl-CoA + CO2 + NADH + H+ (R01933, EC 1.2.1.-). Catalysed by dihydrolipoyl dehydrogenase: dldh; 2-oxoglutarate dehydrogenase E2 component (dihydrolipoamide succinyltransferase): 134877050, dlst; 2-oxoadipate dehydrogenase E1 component: dhtkd1 (134879872).
- 2-Oxoadipate <=> L-2-Aminoadipate. L-2-Aminoadipate + 2-Oxoglutarate <=> 2-Oxoadipate + L-Glutamate (R01939, EC 2.6.1.39). Catalysed by kynurenine/2-aminoadipate aminotransferase: aadat (134872214).
- Pyruvate => Acetyl-CoA. Pyruvate + CoA + NAD+ <=> Acetyl-CoA + CO2 + NADH + H+ (R00209, EC 1.2.1.104). Catalysed by pyruvate dehydrogenase E1 component subunit alpha: pdha1b (134858035), pdha1a (134872048); pyruvate dehydrogenase E1 component subunit beta: pdhb (134883149); dihydrolipoyl dehydrogenase: dldh; pyruvate dehydrogenase E2 component (dihydrolipoyllysine-residue acetyltransferase): dlat (134872414).
- 3-Methyl-2-oxobutanoic acid => 2-Methylpropanoyl-CoA. 3-Methyl-2-oxobutanoic acid + CoA + NAD+ <=> 2-Methylpropanoyl-CoA + CO2 + NADH + H+ (R01210, EC 1.2.1.25). Catalysed by 2-oxoisovalerate dehydrogenase E1 component subunit alpha: bckdha (134879789); 2-oxoisovalerate dehydrogenase E1 component subunit beta: bckdhb (134862078); dihydrolipoyl dehydrogenase: dldh; 2-oxoisovalerate dehydrogenase E2 component (dihydrolipoyl transacylase): dbt (134869777).
- 2-Oxobutanoate <=> (S)-2-Aminobutanoate. (S)-2-Aminobutanoate + 2-Oxoglutarate <=> 2-Oxobutanoate + L-Glutamate (R10991, EC 2.6.1.42). Catalysed by branched-chain amino acid aminotransferase: bcat2.
- 2-Oxobutanoate <=> (S)-2-Aminobutanoate. L-Alanine + 2-Oxobutanoate <=> Pyruvate + (S)-2-Aminobutanoate (R10992, EC 2.6.1.44). Catalysed by alanine-glyoxylate transaminase / (R)-3-amino-2-methylpropionate-pyruvate transaminase: 134868217, agxt2 (134868218).
- (S)-3-Methyl-2-oxopentanoic acid => (S)-2-Methylbutanoyl-CoA. (S)-3-Methyl-2-oxopentanoic acid + CoA + NAD+ <=> (S)-2-Methylbutanoyl-CoA + CO2 + NADH + H+ (R03171, EC 1.2.1.25). Catalysed by 2-oxoisovalerate dehydrogenase E1 component subunit alpha: bckdha; 2-oxoisovalerate dehydrogenase E1 component subunit beta: bckdhb; dihydrolipoyl dehydrogenase: dldh; 2-oxoisovalerate dehydrogenase E2 component (dihydrolipoyl transacylase): dbt.
- Oxaloacetate <=> L-Aspartate. L-Aspartate + 2-Oxoglutarate <=> Oxaloacetate + L-Glutamate (R00355, EC 2.6.1.1). Catalysed by aspartate aminotransferase, cytoplasmic: got1, 134864573, got1l1; aspartate aminotransferase, mitochondrial: got2b.
- 4-Methyl-2-oxopentanoate <=> L-Leucine. L-Leucine + 2-Oxoglutarate <=> 4-Methyl-2-oxopentanoate + L-Glutamate (R01090, EC 2.6.1.42). Catalysed by branched-chain amino acid aminotransferase: bcat2.
- 4-Methyl-2-oxopentanoate => 3-Methylbutanoyl-CoA. 4-Methyl-2-oxopentanoate + CoA + NAD+ <=> 3-Methylbutanoyl-CoA + CO2 + NADH + H+ (R01651, EC 1.2.1.25). Catalysed by 2-oxoisovalerate dehydrogenase E1 component subunit alpha: bckdha; 2-oxoisovalerate dehydrogenase E1 component subunit beta: bckdhb; dihydrolipoyl dehydrogenase: dldh; 2-oxoisovalerate dehydrogenase E2 component (dihydrolipoyl transacylase): dbt.
- L-Alanine <=> Pyruvate. L-Alanine + Glyoxylate <=> Pyruvate + Glycine (R00369, EC 2.6.1.44). Catalysed by alanine-glyoxylate transaminase / (R)-3-amino-2-methylpropionate-pyruvate transaminase: 134868217, agxt2; alanine-glyoxylate transaminase / serine-glyoxylate transaminase / serine-pyruvate transaminase: agxtb (134865716), agxta (134869042).
- Links 2-Oxo-5-methylthiopentanoic acid and Homomethionine. 2-Oxo-5-methylthiopentanoic acid + L-Amino acid <=> Homomethionine + 2-Oxo acid (R08622, EC 2.6.1.-). Catalysed by branched-chain amino acid aminotransferase: bcat2.
- Links 2-Oxo-6-methylthiohexanoic acid and Dihomomethionine. 2-Oxo-6-methylthiohexanoic acid + L-Amino acid <=> Dihomomethionine + 2-Oxo acid (R08626, EC 2.6.1.-). Catalysed by branched-chain amino acid aminotransferase: bcat2.

The pathway described above: 2-Oxocarboxylic acid metabolism - Eleginops maclovinus (Patagonian blennie)
KEGG pathway emac01210
Class: Pathway map

2-Oxocarboxylic acids, also called 2-oxo acids and alpha-keto acids, are the most elementary set of metabolites that includes pyruvate (2-oxopropanoate), 2-oxobutanoate, oxaloacetate (2-oxosuccinate) and 2-oxoglutarate. This diagram illustrates the architecture of chain extension and modification reaction modules for 2-oxocarboxylic acids. The chain extension module RM001 is a tricarboxylic pathway where acetyl-CoA derived carbon is used to extend the chain length by one. The chain modification modules RM002 (including RM032) and RM033, together with a reductive amination step (RC00006 or RC00036), generate basic and branched-chain amino acids, respectively. The modification module RM030 is used in the biosynthesis of glucosinolates, a class of plant secondary metabolites, for conversion to oxime followed by addition of thio-glucose moiety. Furthermore, the chain extension from 2-oxoadipate to 2-oxosuberate is followed by coenzyme B biosynthesis in methonogenic archaea.

[Modules complete in this genome]
- Lysine degradation, lysine => saccharopine => acetoacetyl-CoA (M00032)
- Citrate cycle, first carbon oxidation, oxaloacetate => 2-oxoglutarate (M00010)
- Citrate cycle, second carbon oxidation, 2-oxoglutarate => oxaloacetate (M00011)
- Pyruvate oxidation, pyruvate => acetyl-CoA (M00307)

[Related pathways]
- Citrate cycle (TCA cycle); Arginine biosynthesis; Alanine, aspartate and glutamate metabolism; Glycine, serine and threonine metabolism; Cysteine and methionine metabolism; Valine, leucine and isoleucine biosynthesis; Lysine degradation; Pyruvate metabolism; Propanoate metabolism
